Starch and sucrose metabolism - Acinetobacter baumannii BJAB07104
KEGG pathway abj00500
Organism: Acinetobacter baumannii BJAB07104 (Prokaryotes > Bacteria > other Gammaproteobacteria > Acinetobacter)
Projected from a reference pathway through KEGG orthologs, so not all of it need apply to this organism.
Class: Metabolism > Carbohydrate metabolism

Reactions:
* D-Glucose 1-phosphate => UDP-glucose. UTP + D-Glucose 1-phosphate <=> Diphosphate + UDP-glucose (R00289, EC 2.7.7.9). Catalysed by UTP--glucose-1-phosphate uridylyltransferase: BJAB07104_00102.
* D-Glucose 1-phosphate <=> D-Glucose 6-phosphate (R08639, EC 5.4.2.2). Catalysed by phosphomannomutase / phosphoglucomutase: BJAB07104_00889.
* D-Glucose 6-phosphate <=> D-Fructose 6-phosphate (R00771, EC 5.3.1.9). Catalysed by glucose-6-phosphate isomerase: BJAB07104_00104.
* UDP-glucose + D-Glucose 6-phosphate => alpha,alpha'-Trehalose 6-phosphate. UDP-glucose + alpha-D-Glucose 6-phosphate <=> UDP + alpha,alpha'-Trehalose 6-phosphate (R02737, EC 2.4.1.15). Catalysed by trehalose 6-phosphate synthase: BJAB07104_00811.
* alpha,alpha'-Trehalose 6-phosphate => alpha,alpha-Trehalose. alpha,alpha'-Trehalose 6-phosphate + H2O <=> alpha,alpha-Trehalose + Orthophosphate (R02778, EC 3.1.3.12). Catalysed by trehalose 6-phosphate phosphatase: BJAB07104_00812.
